One subsystem of Path2Models BMID000000140899, a genome-scale metabolic model of Streptococcus suis (strain SC84): 1 reaction and 4 genes.
The model assigns no subsystems; reactions are grouped by the KEGG pathway of their KEGG reaction, so a group may be only a fragment of its pathway. Arrows are two-way because the pipeline did not curate directions.

reaction | equation | compartment | EC | gene rule | PMID
Acetyl-CoA:carbon-dioxide ligase (ADP-forming) | H(+) + malonyl-CoA(5-) + ADP + phosphate <-> acetyl-CoA(4-) + ATP + bicarbonate | intracellular | 6.4.1.2 | SSUSC84_1622 or SSUSC84_1623 or SSUSC84_1624 or SSUSC84_1626 | -

Subsystem: Aflatoxin biosynthesis